Lactobacillus casei strain B900021 (Tjmoutinho/Lactobacillus): Nicotinate and nicotinamide metabolism
Organism: Lacticaseibacillus casei
9 reactions and 8 genes.
The model file names no subsystems; reactions are grouped by the subsystem or pathway that their identifiers have in BiGG, VMH, KEGG or MetaCyc, so a group may be only a fragment of its pathway.

1. N-Ribosylnicotinamide:orthophosphate ribosyltransferase (rxn01646_c), EC 2.4.2.1
   Phosphate + N-Ribosylnicotinamide <-> H+ + Nicotinamide + Ribose 1-phosphate  (cytosol)
   Genes: 1582__SBML_DOTPSBML_DOT__peg_._819

2. Nicotinate D-ribonucleoside:orthophosphate ribosyltransferase (rxn01647_c), EC 2.4.2.1
   Phosphate + Nicotinate D-ribonucleoside <-> H+ + Niacin + Ribose 1-phosphate  (cytosol)
   Genes: 1582__SBML_DOTPSBML_DOT__peg_._819

3. Nicotinate D-ribonucleotide:diphosphate phosphoribosyltransferase (rxn01265_c), EC 2.4.2.11
   PPi + Nicotinate ribonucleotide <-> PRPP + Niacin  (cytosol)
   Genes: 1582__SBML_DOTPSBML_DOT__peg_._1285

4. Nicotinate-nucleotide:pyrophosphate phosphoribosyltransferase (carboxylating) (rxn02402_c), EC 2.4.2.19
   H+ + PRPP + Quinolinate -> CO2 + PPi + Nicotinate ribonucleotide  (cytosol)
   Genes: 1582__SBML_DOTPSBML_DOT__peg_._1324

5. ATP:nicotinamide-nucleotide adenylyltransferase (rxn02155_c), EC 2.7.7.1, 2.7.7.18
   ATP + Nicotinate ribonucleotide <-> PPi + Deamido-NAD  (cytosol)
   Genes: 1582__SBML_DOTPSBML_DOT__peg_._243 or 1582__SBML_DOTPSBML_DOT__peg_._243

6. deamido-NAD+:ammonia ligase (AMP-forming) (rxn00138_c), EC 6.3.1.5, 6.3.5.1
   ATP + NH3 + Deamido-NAD -> NAD + PPi + AMP + 2 H+  (cytosol)
   Genes: 1582__SBML_DOTPSBML_DOT__peg_._1283 or 1582__SBML_DOTPSBML_DOT__peg_._1988

7. ATP:N-ribosylnicotinamide 5'-phosphotransferase (rxn01671_c), EC 2.7.1.22
   ATP + N-Ribosylnicotinamide <-> ADP + H+ + Nicotinamide ribonucleotide  (cytosol)
   Genes: 1582__SBML_DOTPSBML_DOT__peg_._950

8. ATP:nicotinamide-nucleotide adenylyltransferase (rxn00105_c), EC 2.7.7.1, 2.7.7.18
   ATP + Nicotinamide ribonucleotide <-> NAD + PPi  (cytosol)
   Genes: 1582__SBML_DOTPSBML_DOT__peg_._243

9. ATP:NAD+ 2'-phosphotransferase (rxn00077_c), EC 2.7.1.23
   ATP + NAD <-> NADP + ADP + H+  (cytosol)
   Genes: 1582__SBML_DOTPSBML_DOT__peg_._1615